Methionine and cysteine metabolism in Mus musculus
Subsystem of Published model iMM1415, a genome-scale metabolic model of Mus musculus. It holds 1 reaction and 2 genes.
The model file names no subsystems; reactions are grouped by the subsystem or pathway that their identifiers have in BiGG, VMH, KEGG or MetaCyc, so a group may be only a fragment of its pathway.

1. AHC
   S-Adenosyl-L-homocysteine + H2O <-> Adenosine + L-Homocysteine  (cytosol)
   Genes: Ahcy or Ahcyl1 or Ahcyl1

Genes: Ahcy, Ahcyl1